Nicotinate and nicotinamide metabolism in Leyella stercorea DSM 18206
Subsystem of 1002367.3 (emmamglass/ProbioticsAndWomensHealth), a genome-scale metabolic model of Leyella stercorea DSM 18206. It holds 13 reactions and 17 genes.
The model file names no subsystems; reactions are grouped by the subsystem or pathway that their identifiers have in BiGG, VMH, KEGG or MetaCyc, so a group may be only a fragment of its pathway.
Gene identifiers with a prefix, such as poc:NCTC13071_01717, appear to be sequence matches in KEGG and can belong to other species.

- H2O + NAD → AMP + 2 H+ + Nicotinamide ribonucleotide in the cytosol. NAD diphosphatase (EC 3.6.1.22, 3.6.1.9), encoded by poc:NCTC13071_01717 or pbt:ING2E5B_0323.
- Nicotinamide ribonucleotide + H2O ⇌ N-Ribosylnicotinamide + Phosphate in the cytosol. Nicotinamide ribonucleotide phosphohydrolase (EC 3.1.3.5), encoded by dun:FDZ78_08885 or peo:AS203_09005 or mfn:Ga0123462_0850 or peo:AS203_01950 or fpla:A4U99_16375 or muz:H4N58_00310.
- Phosphate + N-Ribosylnicotinamide ⇌ Nicotinamide + H+ + Ribose 1-phosphate in the cytosol. N-Ribosylnicotinamide:orthophosphate ribosyltransferase (EC 2.4.2.1), encoded by peo:AS203_02085.
- Nicotinate D-ribonucleoside + Phosphate ⇌ H+ + Niacin + Ribose 1-phosphate in the cytosol. Nicotinate D-ribonucleoside:orthophosphate ribosyltransferase (EC 2.4.2.1), encoded by peo:AS203_02085.
- H2O + Nicotinamide ribonucleotide ⇌ NH3 + Nicotinate ribonucleotide in the cytosol. Nicotinamide-D-ribonucleotide amidohydrolase (EC 3.5.1.42), encoded by pru:PRU_0747.
- H2O + Nicotinate ribonucleotide → Nicotinate D-ribonucleoside + Phosphate in the cytosol. Nicotinate D-ribonucleotide phosphohydrolase (EC 3.1.3.5), encoded by dun:FDZ78_08885 or peo:AS203_09005 or mfn:Ga0123462_0850 or peo:AS203_01950 or fpla:A4U99_16375 or muz:H4N58_00310.
- Deamido-NAD + H2O ⇌ AMP + 2 H+ + Nicotinate ribonucleotide in the cytosol. Deamino-NAD+ nucleotidohydrolase (EC 3.6.1.22, 3.6.1.9), encoded by poc:NCTC13071_01717 or pbt:ING2E5B_0323.
- ATP + Nicotinate ribonucleotide → PPi + Deamido-NAD in the cytosol. Atp:Nicotinamide-Nucleotide Adenylyltransferase, Nucleus (EC 2.7.7.1, 2.7.7.18), encoded by pmz:HMPREF0659_A5245 or vbc:C5Q97_19795.
- H2O + ATP + L-Glutamine + Deamido-NAD → NAD + PPi + AMP + L-Glutamate + 2 H+ in the cytosol. Nad(+) Synthase (Glutamine-Hydrolysing) (EC 6.3.5.1), encoded by pru:PRU_0811.
- ATP + Nicotinamide ribonucleotide ⇌ NAD + PPi in the cytosol. Atp:Nicotinamide-Nucleotide Adenylyltransferase, Nucleus (EC 2.7.7.1, 2.7.7.18), encoded by pmz:HMPREF0659_A5245 or vbc:C5Q97_19795.
- O2 + L-Aspartate → Iminoaspartate + H2O2 in the cytosol. L-Aspartate Oxidase (EC 1.4.3.16), encoded by pru:PRU_1996.
- Glycerone-phosphate + Iminoaspartate → 2 H2O + Phosphate + H+ + Quinolinate in the cytosol. Quinolinate Synthase (EC 2.5.1.72), encoded by pru:PRU_2530 or saga:M5M_19155.
- ATP + NAD ⇌ NADP + ADP + H+ in the cytosol. Rxnbwi-19.X (EC 2.7.1.23), encoded by pdt:Prede_1132.